Pathway: Biosynthesis of secondary metabolites - Acidaminococcus intestini (part 1 of 2)
KEGG pathway ain01110
Organism: Acidaminococcus intestini (Prokaryotes > Bacteria > other Bacillota > Acidaminococcus)
The steps and any description are KEGG's general ones. This genome's genes are matched to them by orthology.
Class: Pathway map

## Valine/isoleucine biosynthesis, pyruvate => valine / 2-oxobutanoate => isoleucine (module M00019, complete in this genome)
Step 1: Pyruvate <=> (S)-2-Acetolactate. (S)-2-Acetolactate + CO2 <=> 2 Pyruvate (R00226, EC 2.2.1.6). Catalysed by acetolactate synthase I/II/III large subunit: ilvB (Acin_0041), ilvB (Acin_0109); acetolactate synthase I/III small subunit: ilvH (Acin_0108).
Step 2: (S)-2-Acetolactate <=> 3-Hydroxy-3-methyl-2-oxobutanoic acid (R05071, EC 1.1.1.86). Catalysed by ketol-acid reductoisomerase: ilvC (Acin_0110).
Step 3: 3-Hydroxy-3-methyl-2-oxobutanoic acid <=> (R)-2,3-Dihydroxy-3-methylbutanoate. (R)-2,3-Dihydroxy-3-methylbutanoate + NADP+ <=> 3-Hydroxy-3-methyl-2-oxobutanoic acid + NADPH + H+ (R04440, EC 1.1.1.86). Catalysed by ketol-acid reductoisomerase: ilvC.
Alternative to steps 2-3: (S)-2-Acetolactate => (R)-2,3-Dihydroxy-3-methylbutanoate. (R)-2,3-Dihydroxy-3-methylbutanoate + NADP+ <=> (S)-2-Acetolactate + NADPH + H+ (R04439, EC 1.1.1.86). Catalysed by ketol-acid reductoisomerase: ilvC.
Step 4: (R)-2,3-Dihydroxy-3-methylbutanoate <=> 3-Methyl-2-oxobutanoic acid. (R)-2,3-Dihydroxy-3-methylbutanoate <=> 3-Methyl-2-oxobutanoic acid + H2O (R04441, EC 4.2.1.9). Catalysed by dihydroxy-acid dehydratase: ilvD (Acin_0114), edd (Acin_1565), edd (Acin_2257).
Step 5: 3-Methyl-2-oxobutanoic acid <=> L-Valine. L-Valine + 2-Oxoglutarate <=> 3-Methyl-2-oxobutanoic acid + L-Glutamate (R01214, EC 2.6.1.42). Catalysed by branched-chain amino acid aminotransferase: ilvE (Acin_0225).
Step 6: New starting compound: 2-Oxobutanoate <=> (S)-2-Aceto-2-hydroxybutanoate. Pyruvate + 2-Oxobutanoate <=> (S)-2-Aceto-2-hydroxybutanoate + CO2 (R08648, EC 2.2.1.6). Catalysed by acetolactate synthase I/II/III large subunit: ilvB; acetolactate synthase I/III small subunit: ilvH.
Step 7: (S)-2-Aceto-2-hydroxybutanoate <=> (R)-3-Hydroxy-3-methyl-2-oxopentanoate (R05069, EC 1.1.1.86). Catalysed by ketol-acid reductoisomerase: ilvC.
Step 8: (R)-3-Hydroxy-3-methyl-2-oxopentanoate <=> (R)-2,3-Dihydroxy-3-methylpentanoate. (R)-2,3-Dihydroxy-3-methylpentanoate + NADP+ <=> (R)-3-Hydroxy-3-methyl-2-oxopentanoate + NADPH + H+ (R05068, EC 1.1.1.86). Catalysed by ketol-acid reductoisomerase: ilvC.
Step 9: (R)-2,3-Dihydroxy-3-methylpentanoate <=> (S)-3-Methyl-2-oxopentanoic acid. (R)-2,3-Dihydroxy-3-methylpentanoate <=> (S)-3-Methyl-2-oxopentanoic acid + H2O (R05070, EC 4.2.1.9). Catalysed by dihydroxy-acid dehydratase: ilvD, edd.
Step 10: (S)-3-Methyl-2-oxopentanoic acid <=> L-Isoleucine. L-Isoleucine + 2-Oxoglutarate <=> (S)-3-Methyl-2-oxopentanoic acid + L-Glutamate (R02199, EC 2.6.1.42). Catalysed by branched-chain amino acid aminotransferase: ilvE.

## Histidine biosynthesis, PRPP => histidine (module M00026, complete in this genome)
Step 1: 5-Phospho-alpha-D-ribose 1-diphosphate <=> 1-(5-Phospho-D-ribosyl)-ATP. 1-(5-Phospho-D-ribosyl)-ATP + Diphosphate <=> ATP + 5-Phospho-alpha-D-ribose 1-diphosphate (R01071, EC 2.4.2.17). Catalysed by ATP phosphoribosyltransferase: hisG (Acin_0888); ATP phosphoribosyltransferase regulatory subunit: hisZ (Acin_0887).
Step 2: 1-(5-Phospho-D-ribosyl)-ATP <=> Phosphoribosyl-AMP. 1-(5-Phospho-D-ribosyl)-ATP + H2O <=> Phosphoribosyl-AMP + Diphosphate (R04035, EC 3.6.1.31). Catalysed by phosphoribosyl-AMP cyclohydrolase / phosphoribosyl-ATP pyrophosphohydrolase: hisIE (Acin_0896).
Step 3: Phosphoribosyl-AMP <=> 5-(5-Phospho-D-ribosylaminoformimino)-1-(5-phosphoribosyl)-imidazole-4-carboxamide. Phosphoribosyl-AMP + H2O <=> 5-(5-Phospho-D-ribosylaminoformimino)-1-(5-phosphoribosyl)-imidazole-4-carboxamide (R04037, EC 3.5.4.19). Catalysed by phosphoribosyl-AMP cyclohydrolase / phosphoribosyl-ATP pyrophosphohydrolase: hisIE.
Step 4: 5-(5-Phospho-D-ribosylaminoformimino)-1-(5-phosphoribosyl)-imidazole-4-carboxamide <=> N-(5'-Phospho-D-1'-ribulosylformimino)-5-amino-1-(5''-phospho-D-ribosyl)-4-imidazolecarboxamide (R04640, EC 5.3.1.16). Catalysed by phosphoribosylformimino-5-aminoimidazole carboxamide ribotide isomerase: hisA (Acin_0894).
Step 5: N-(5'-Phospho-D-1'-ribulosylformimino)-5-amino-1-(5''-phospho-D-ribosyl)-4-imidazolecarboxamide <=> D-erythro-1-(Imidazol-4-yl)glycerol 3-phosphate. N-(5'-Phospho-D-1'-ribulosylformimino)-5-amino-1-(5''-phospho-D-ribosyl)-4-imidazolecarboxamide + L-Glutamine <=> D-erythro-1-(Imidazol-4-yl)glycerol 3-phosphate + 1-(5'-Phosphoribosyl)-5-amino-4-imidazolecarboxamide + L-Glutamate (R04558, EC 4.3.2.10). Catalysed by imidazole glycerol-phosphate synthase subunit HisF: hisF (Acin_0895); imidazole glycerol-phosphate synthase subunit HisH: hisH (Acin_0893).
Step 6: D-erythro-1-(Imidazol-4-yl)glycerol 3-phosphate <=> 3-(Imidazol-4-yl)-2-oxopropyl phosphate. D-erythro-1-(Imidazol-4-yl)glycerol 3-phosphate <=> 3-(Imidazol-4-yl)-2-oxopropyl phosphate + H2O (R03457, EC 4.2.1.19). Catalysed by imidazoleglycerol-phosphate dehydratase: hisB (Acin_0892).
Step 7: 3-(Imidazol-4-yl)-2-oxopropyl phosphate <=> L-Histidinol phosphate. L-Histidinol phosphate + 2-Oxoglutarate <=> 3-(Imidazol-4-yl)-2-oxopropyl phosphate + L-Glutamate (R03243, EC 2.6.1.9). Catalysed by histidinol-phosphate aminotransferase: hisC (Acin_0890), hisC (Acin_0994).
Step 8: L-Histidinol phosphate <=> L-Histidinol. L-Histidinol phosphate + H2O <=> L-Histidinol + Orthophosphate (R03013, EC 3.1.3.15). Catalysed by histidinol-phosphatase (PHP family): Acin_2302.
Step 9: L-Histidinol <=> L-Histidinal. L-Histidinol + NAD+ <=> L-Histidinal + NADH + H+ (R03012, EC 1.1.1.23). Catalysed by histidinol dehydrogenase: hisD (Acin_0889).
Step 10: L-Histidinal <=> L-Histidine. L-Histidinal + H2O + NAD+ <=> L-Histidine + NADH + H+ (R01163, EC 1.1.1.23). Catalysed by histidinol dehydrogenase: hisD.

## C5 isoprenoid biosynthesis, non-mevalonate pathway (module M00096, complete in this genome)
Step 1: D-Glyceraldehyde 3-phosphate + Pyruvate <=> 1-Deoxy-D-xylulose 5-phosphate. Pyruvate + D-Glyceraldehyde 3-phosphate <=> 1-Deoxy-D-xylulose 5-phosphate + CO2 (R05636, EC 2.2.1.7). Catalysed by 1-deoxy-D-xylulose-5-phosphate synthase: dxs (Acin_1107).
Step 2: 1-Deoxy-D-xylulose 5-phosphate <=> 2-C-Methyl-D-erythritol 4-phosphate. 2-C-Methyl-D-erythritol 4-phosphate + NADP+ <=> 1-Deoxy-D-xylulose 5-phosphate + NADPH + H+ (R05688, EC 1.1.1.267). Catalysed by 1-deoxy-D-xylulose-5-phosphate reductoisomerase: dxr (Acin_1608).
Step 3: 2-C-Methyl-D-erythritol 4-phosphate <=> 4-(Cytidine 5'-diphospho)-2-C-methyl-D-erythritol. 2-C-Methyl-D-erythritol 4-phosphate + CTP <=> 4-(Cytidine 5'-diphospho)-2-C-methyl-D-erythritol + Diphosphate (R05633, EC 2.7.7.60). Catalysed by 2-C-methyl-D-erythritol 4-phosphate cytidylyltransferase / 2-C-methyl-D-erythritol 2,4-cyclodiphosphate synthase: ispF (Acin_0957).
Step 4: 4-(Cytidine 5'-diphospho)-2-C-methyl-D-erythritol <=> 2-Phospho-4-(cytidine 5'-diphospho)-2-C-methyl-D-erythritol. 4-(Cytidine 5'-diphospho)-2-C-methyl-D-erythritol + ATP <=> 2-Phospho-4-(cytidine 5'-diphospho)-2-C-methyl-D-erythritol + ADP (R05634, EC 2.7.1.148). Catalysed by 4-diphosphocytidyl-2-C-methyl-D-erythritol kinase: ispE (Acin_0536).
Step 5: 2-Phospho-4-(cytidine 5'-diphospho)-2-C-methyl-D-erythritol <=> 2-C-Methyl-D-erythritol 2,4-cyclodiphosphate. 2-Phospho-4-(cytidine 5'-diphospho)-2-C-methyl-D-erythritol <=> 2-C-Methyl-D-erythritol 2,4-cyclodiphosphate + CMP (R05637, EC 4.6.1.12). Catalysed by 2-C-methyl-D-erythritol 4-phosphate cytidylyltransferase / 2-C-methyl-D-erythritol 2,4-cyclodiphosphate synthase: ispF.
Step 6: 2-C-Methyl-D-erythritol 2,4-cyclodiphosphate <=> 1-Hydroxy-2-methyl-2-butenyl 4-diphosphate. 2-C-Methyl-D-erythritol 2,4-cyclodiphosphate + 2 Reduced ferredoxin <=> 1-Hydroxy-2-methyl-2-butenyl 4-diphosphate + H2O + 2 Oxidized ferredoxin (R08689, EC 1.17.7.1). Catalysed by (E)-4-hydroxy-3-methylbut-2-enyl-diphosphate synthase: gcpE (Acin_1606). Alternatively: 1-Hydroxy-2-methyl-2-butenyl 4-diphosphate + H2O + Oxidized flavodoxin <=> 2-C-Methyl-D-erythritol 2,4-cyclodiphosphate + Reduced flavodoxin (R10859, EC 1.17.7.3). Catalysed by (E)-4-hydroxy-3-methylbut-2-enyl-diphosphate synthase: gcpE.
Step 7: 1-Hydroxy-2-methyl-2-butenyl 4-diphosphate <=> Isopentenyl diphosphate. 1-Hydroxy-2-methyl-2-butenyl 4-diphosphate + 2 Reduced ferredoxin + 2 H+ <=> Isopentenyl diphosphate + 2 Oxidized ferredoxin + H2O (R05884, EC 1.17.7.4). Catalysed by 4-hydroxy-3-methylbut-2-en-1-yl diphosphate reductase: rpsA (Acin_1168).
Step 8: Isopentenyl diphosphate <=> Dimethylallyl diphosphate (R01123, EC 5.3.3.2). Catalysed by isopentenyl-diphosphate Delta-isomerase: idi (Acin_1167).

## Lysine biosynthesis, DAP aminotransferase pathway, aspartate => lysine (module M00527, complete in this genome)
Step 1: L-Aspartate <=> 4-Phospho-L-aspartate. ATP + L-Aspartate <=> ADP + 4-Phospho-L-aspartate (R00480, EC 2.7.2.4). Catalysed by aspartate kinase: lysC (Acin_1130).
Step 2: 4-Phospho-L-aspartate <=> L-Aspartate 4-semialdehyde. L-Aspartate 4-semialdehyde + Orthophosphate + NADP+ <=> 4-Phospho-L-aspartate + NADPH + H+ (R02291, EC 1.2.1.11). Catalysed by aspartate-semialdehyde dehydrogenase: asd (Acin_1129).
Step 3: L-Aspartate 4-semialdehyde <=> (2S,4S)-4-Hydroxy-2,3,4,5-tetrahydrodipicolinate. L-Aspartate 4-semialdehyde + Pyruvate <=> (2S,4S)-4-Hydroxy-2,3,4,5-tetrahydrodipicolinate + H2O (R10147, EC 4.3.3.7). Catalysed by 4-hydroxy-tetrahydrodipicolinate synthase: dapA (Acin_1131), dapA (Acin_2286).
Step 4: (2S,4S)-4-Hydroxy-2,3,4,5-tetrahydrodipicolinate <=> 2,3,4,5-Tetrahydrodipicolinate. 2,3,4,5-Tetrahydrodipicolinate + NAD+ + H2O <=> (2S,4S)-4-Hydroxy-2,3,4,5-tetrahydrodipicolinate + NADH + H+ (R04198, EC 1.17.1.8). Catalysed by 4-hydroxy-tetrahydrodipicolinate reductase: dapB (Acin_1128). Alternatively: 2,3,4,5-Tetrahydrodipicolinate + NADP+ + H2O <=> (2S,4S)-4-Hydroxy-2,3,4,5-tetrahydrodipicolinate + NADPH + H+ (R04199, EC 1.17.1.8). Catalysed by 4-hydroxy-tetrahydrodipicolinate reductase: dapB.
Step 5: 2,3,4,5-Tetrahydrodipicolinate <=> LL-2,6-Diaminoheptanedioate. LL-2,6-Diaminoheptanedioate + 2-Oxoglutarate <=> 2,3,4,5-Tetrahydrodipicolinate + L-Glutamate + H2O (R07613, EC 2.6.1.83). Catalysed by LL-diaminopimelate aminotransferase: Acin_0020.
Step 6: LL-2,6-Diaminoheptanedioate <=> meso-2,6-Diaminoheptanedioate (R02735, EC 5.1.1.7). Catalysed by diaminopimelate epimerase: dapF (Acin_0019).
Step 7: meso-2,6-Diaminoheptanedioate <=> L-Lysine. meso-2,6-Diaminoheptanedioate <=> L-Lysine + CO2 (R00451, EC 4.1.1.20). Catalysed by diaminopimelate decarboxylase: lysA (Acin_1674).

## Tryptophan biosynthesis, chorismate => tryptophan (module M00023, complete in this genome)
Step 1: Chorismate <=> Anthranilate. Chorismate + Ammonia <=> Anthranilate + Pyruvate + H2O (R00985, EC 4.1.3.27). Catalysed by anthranilate synthase component I: trpE (Acin_2192); anthranilate synthase component II: trpG (Acin_2191). Alternatively: Chorismate + L-Glutamine <=> Anthranilate + Pyruvate + L-Glutamate (R00986, EC 4.1.3.27). Catalysed by anthranilate synthase component I: trpE; anthranilate synthase component II: trpG.
Step 2: Anthranilate <=> N-(5-Phospho-D-ribosyl)anthranilate. N-(5-Phospho-D-ribosyl)anthranilate + Diphosphate <=> Anthranilate + 5-Phospho-alpha-D-ribose 1-diphosphate (R01073, EC 2.4.2.18). Catalysed by anthranilate phosphoribosyltransferase: trpD (Acin_2190).
Step 3: N-(5-Phospho-D-ribosyl)anthranilate <=> 1-(2-Carboxyphenylamino)-1-deoxy-D-ribulose 5-phosphate (R03509, EC 5.3.1.24). Catalysed by phosphoribosylanthranilate isomerase: trpF (Acin_2188).
Step 4: 1-(2-Carboxyphenylamino)-1-deoxy-D-ribulose 5-phosphate <=> Indoleglycerol phosphate. 1-(2-Carboxyphenylamino)-1-deoxy-D-ribulose 5-phosphate <=> Indoleglycerol phosphate + CO2 + H2O (R03508, EC 4.1.1.48). Catalysed by indole-3-glycerol phosphate synthase: trpC (Acin_2189).
Step 5: Indoleglycerol phosphate <=> L-Tryptophan. L-Serine + Indoleglycerol phosphate <=> L-Tryptophan + D-Glyceraldehyde 3-phosphate + H2O (R02722, EC 4.2.1.20). Catalysed by tryptophan synthase alpha chain: trpA (Acin_2186); tryptophan synthase beta chain: trpB (Acin_2187).

## Threonine biosynthesis, aspartate => homoserine => threonine (module M00018, complete in this genome)
Step 1: L-Aspartate <=> 4-Phospho-L-aspartate. Reaction R00480 (lysC), as in step 1 of module M00527.
Step 2: 4-Phospho-L-aspartate <=> L-Aspartate 4-semialdehyde. Reaction R02291 (asd), as in step 2 of module M00527.
Step 3: L-Aspartate 4-semialdehyde <=> L-Homoserine. L-Homoserine + NAD+ <=> L-Aspartate 4-semialdehyde + NADH + H+ (R01773, EC 1.1.1.3). Catalysed by homoserine dehydrogenase: Acin_1162. Alternatively: L-Homoserine + NADP+ <=> L-Aspartate 4-semialdehyde + NADPH + H+ (R01775, EC 1.1.1.3). Catalysed by homoserine dehydrogenase: Acin_1162.
Step 4: L-Homoserine <=> O-Phospho-L-homoserine. ATP + L-Homoserine <=> ADP + O-Phospho-L-homoserine (R01771, EC 2.7.1.39). Catalysed by homoserine kinase: thrB (Acin_1161).
Step 5: O-Phospho-L-homoserine <=> L-Threonine. O-Phospho-L-homoserine + H2O <=> L-Threonine + Orthophosphate (R01466, EC 4.2.3.1). Catalysed by threonine synthase: thrC (Acin_0756).

## Leucine biosynthesis, 2-oxoisovalerate => 2-oxoisocaproate (module M00432, complete in this genome)
Step 1: 3-Methyl-2-oxobutanoic acid + Acetyl-CoA <=> alpha-Isopropylmalate. alpha-Isopropylmalate + CoA <=> Acetyl-CoA + 3-Methyl-2-oxobutanoic acid + H2O (R01213, EC 2.3.3.13). Catalysed by 2-isopropylmalate synthase: leuA (Acin_2404).
Step 2: alpha-Isopropylmalate <=> (2R,3S)-3-Isopropylmalate. alpha-Isopropylmalate <=> 2-Isopropylmaleate + H2O (R03968, EC 4.2.1.33). Catalysed by 3-isopropylmalate/(R)-2-methylmalate dehydratase large subunit: Acin_1090, leuC (Acin_1091), leuC (Acin_2405); 3-isopropylmalate/(R)-2-methylmalate dehydratase small subunit: leuD (Acin_2406). Then: (2R,3S)-3-Isopropylmalate <=> 2-Isopropylmaleate + H2O (R04001, EC 4.2.1.33). Catalysed by 3-isopropylmalate/(R)-2-methylmalate dehydratase large subunit: Acin_1090, leuC; 3-isopropylmalate/(R)-2-methylmalate dehydratase small subunit: leuD.
Step 3: (2R,3S)-3-Isopropylmalate => 4-Methyl-2-oxopentanoate. (2R,3S)-3-Isopropylmalate + NAD+ <=> (2S)-2-Isopropyl-3-oxosuccinate + NADH + H+ (R04426, EC 1.1.1.85). Catalysed by 3-isopropylmalate dehydrogenase: leuB (Acin_2407). Then: 4-Methyl-2-oxopentanoate + CO2 <=> (2S)-2-Isopropyl-3-oxosuccinate (R01652). Non-enzymatic.

## dTDP-L-Rha biosynthesis, Glc-1P => dTDP-L-Rha (module M00793, complete in this genome)
Step 1: D-Glucose 1-phosphate <=> dTDP-glucose. dTTP + D-Glucose 1-phosphate <=> Diphosphate + dTDP-glucose (R02328, EC 2.7.7.24). Catalysed by glucose-1-phosphate thymidylyltransferase: rfbA (Acin_1003).
Step 2: dTDP-glucose <=> dTDP-4-oxo-6-deoxy-D-glucose. dTDP-glucose <=> dTDP-4-oxo-6-deoxy-D-glucose + H2O (R06513, EC 4.2.1.46). Catalysed by dTDP-glucose 4,6-dehydratase: rfbB (Acin_1004), wbpP (Acin_1008).
Step 3: dTDP-4-oxo-6-deoxy-D-glucose <=> dTDP-4-dehydro-beta-L-rhamnose (R06514, EC 5.1.3.13). Catalysed by dTDP-4-dehydrorhamnose 3,5-epimerase: rfbC (Acin_1007).
Step 4: dTDP-4-dehydro-beta-L-rhamnose <=> dTDP-L-rhamnose. dTDP-L-rhamnose + NADP+ <=> dTDP-4-dehydro-beta-L-rhamnose + NADPH + H+ (R02777, EC 1.1.1.133). Catalysed by dTDP-4-dehydrorhamnose reductase: rfbD (Acin_1005).

## C10-C20 isoprenoid biosynthesis, bacteria (module M00364, complete in this genome)
Step 1: Dimethylallyl diphosphate + Isopentenyl diphosphate <=> Geranyl diphosphate. Dimethylallyl diphosphate + Isopentenyl diphosphate <=> Diphosphate + Geranyl diphosphate (R01658, EC 2.5.1.1). Catalysed by geranylgeranyl diphosphate synthase, type II: Acin_1106.
Step 2: Geranyl diphosphate + Isopentenyl diphosphate <=> trans,trans-Farnesyl diphosphate. Geranyl diphosphate + Isopentenyl diphosphate <=> Diphosphate + trans,trans-Farnesyl diphosphate (R02003, EC 2.5.1.10). Catalysed by geranylgeranyl diphosphate synthase, type II: Acin_1106.
Step 3: trans,trans-Farnesyl diphosphate + Isopentenyl diphosphate <=> Geranylgeranyl diphosphate. trans,trans-Farnesyl diphosphate + Isopentenyl diphosphate <=> Diphosphate + Geranylgeranyl diphosphate (R02061, EC 2.5.1.29). Catalysed by geranylgeranyl diphosphate synthase, type II: Acin_1106.

## Riboflavin biosynthesis, plants and bacteria, GTP => riboflavin/FMN/FAD (module M00125, partly present)
Step 1: GTP <=> 2,5-Diamino-6-(5-phospho-D-ribosylamino)pyrimidin-4(3H)-one. GTP + 4 H2O <=> Formate + 2,5-Diamino-6-(5-phospho-D-ribosylamino)pyrimidin-4(3H)-one + 2 Orthophosphate (R00425, EC 3.5.4.25). Catalysed by 3,4-dihydroxy 2-butanone 4-phosphate synthase / GTP cyclohydrolase II: ribA (Acin_0360).
Step 2: 2,5-Diamino-6-(5-phospho-D-ribosylamino)pyrimidin-4(3H)-one <=> 5-Amino-6-(5'-phosphoribosylamino)uracil. 2,5-Diamino-6-(5-phospho-D-ribosylamino)pyrimidin-4(3H)-one + H2O <=> 5-Amino-6-(5'-phosphoribosylamino)uracil + Ammonia (R03459, EC 3.5.4.26). Catalysed by diaminohydroxyphosphoribosylaminopyrimidine deaminase / 5-amino-6-(5-phosphoribosylamino)uracil reductase: ribD (Acin_0358).
Step 3: 5-Amino-6-(5'-phosphoribosylamino)uracil <=> 5-Amino-6-(5'-phospho-D-ribitylamino)uracil. 5-Amino-6-(5'-phospho-D-ribitylamino)uracil + NADP+ <=> 5-Amino-6-(5'-phosphoribosylamino)uracil + NADPH + H+ (R03458, EC 1.1.1.193). Catalysed by diaminohydroxyphosphoribosylaminopyrimidine deaminase / 5-amino-6-(5-phosphoribosylamino)uracil reductase: ribD.
Step 4: 5-Amino-6-(5'-phospho-D-ribitylamino)uracil <=> 5-Amino-6-(1-D-ribitylamino)uracil. Reaction R07280. No gene is listed for this step.
Step 5: New starting compound: D-Ribulose 5-phosphate <=> L-3,4-Dihydroxybutan-2-one 4-phosphate. D-Ribulose 5-phosphate <=> L-3,4-Dihydroxybutan-2-one 4-phosphate + Formate (R07281, EC 4.1.99.12). Catalysed by 3,4-dihydroxy 2-butanone 4-phosphate synthase / GTP cyclohydrolase II: ribA.
Step 6: 5-Amino-6-(1-D-ribitylamino)uracil + L-3,4-Dihydroxybutan-2-one 4-phosphate <=> 6,7-Dimethyl-8-(D-ribityl)lumazine. 5-Amino-6-(1-D-ribitylamino)uracil + L-3,4-Dihydroxybutan-2-one 4-phosphate <=> 6,7-Dimethyl-8-(D-ribityl)lumazine + 2 H2O + Orthophosphate (R04457, EC 2.5.1.78). Catalysed by 6,7-dimethyl-8-ribityllumazine synthase: ribH (Acin_0361).
Step 7: 6,7-Dimethyl-8-(D-ribityl)lumazine <=> Riboflavin. 2 6,7-Dimethyl-8-(D-ribityl)lumazine <=> Riboflavin + 5-Amino-6-(1-D-ribitylamino)uracil (R00066, EC 2.5.1.9). Catalysed by riboflavin synthase: ribE (Acin_0359).
Step 8: Riboflavin <=> FMN. ATP + Riboflavin <=> ADP + FMN (R00549, EC 2.7.1.26). Catalysed by riboflavin kinase / FMN adenylyltransferase: ribF (Acin_1584).
Step 9: FMN <=> FAD. ATP + FMN <=> Diphosphate + FAD (R00161, EC 2.7.7.2). Catalysed by riboflavin kinase / FMN adenylyltransferase: ribF.

## Shikimate pathway, phosphoenolpyruvate + erythrose-4P => chorismate (module M00022, partly present)
Step 1: Phosphoenolpyruvate + D-Erythrose 4-phosphate <=> 2-Dehydro-3-deoxy-D-arabino-heptonate 7-phosphate. Phosphoenolpyruvate + D-Erythrose 4-phosphate + H2O <=> 2-Dehydro-3-deoxy-D-arabino-heptonate 7-phosphate + Orthophosphate (R01826, EC 2.5.1.54). Catalysed by 3-deoxy-7-phosphoheptulonate synthase: aroF (Acin_1697); 3-deoxy-7-phosphoheptulonate synthase: aroA (Acin_0024).
Step 2: 2-Dehydro-3-deoxy-D-arabino-heptonate 7-phosphate <=> 3-Dehydroquinate. 2-Dehydro-3-deoxy-D-arabino-heptonate 7-phosphate <=> 3-Dehydroquinate + Orthophosphate (R03083, EC 4.2.3.4). Catalysed by 3-dehydroquinate synthase: aroB (Acin_0026).
Step 3: 3-Dehydroquinate <=> 3-Dehydroshikimate. 3-Dehydroquinate <=> 3-Dehydroshikimate + H2O (R03084, EC 4.2.1.10). Catalysed by 3-dehydroquinate dehydratase I: aroD (Acin_0049).
Step 4: 3-Dehydroshikimate <=> Shikimate. Reaction R02413. No gene is listed for this step.
Step 5: Shikimate <=> Shikimate 3-phosphate. ATP + Shikimate <=> ADP + Shikimate 3-phosphate (R02412, EC 2.7.1.71). Catalysed by shikimate kinase: aroK (Acin_0031), aroK (Acin_0050).
Step 6: Shikimate 3-phosphate <=> 5-O-(1-Carboxyvinyl)-3-phosphoshikimate. Phosphoenolpyruvate + Shikimate 3-phosphate <=> Orthophosphate + 5-O-(1-Carboxyvinyl)-3-phosphoshikimate (R03460, EC 2.5.1.19). Catalysed by 3-phosphoshikimate 1-carboxyvinyltransferase: aroA (Acin_0027).
Step 7: 5-O-(1-Carboxyvinyl)-3-phosphoshikimate <=> Chorismate. 5-O-(1-Carboxyvinyl)-3-phosphoshikimate <=> Chorismate + Orthophosphate (R01714, EC 4.2.3.5). Catalysed by chorismate synthase: aroC (Acin_0028).

## Ornithine-ammonia cycle (module M00978, partly present)
Step 1: Ammonia <=> L-Glutamine. ATP + L-Glutamate + Ammonia <=> ADP + Orthophosphate + L-Glutamine (R00253, EC 6.3.1.2). Catalysed by glutamine synthetase: glnA (Acin_0470).
Step 2: L-Glutamine <=> Carbamoyl phosphate. 2 ATP + L-Glutamine + HCO3- + H2O <=> 2 ADP + Orthophosphate + L-Glutamate + Carbamoyl phosphate (R00575, EC 6.3.5.5). Catalysed by carbamoyl-phosphate synthase large subunit: carB (Acin_1024); carbamoyl-phosphate synthase small subunit: carA (Acin_1023).
Step 3: Carbamoyl phosphate <=> L-Citrulline. Carbamoyl phosphate + L-Ornithine <=> Orthophosphate + L-Citrulline (R01398, EC 2.1.3.3). Catalysed by ornithine carbamoyltransferase: argF (Acin_2076).
Step 4: L-Citrulline <=> N-(L-Arginino)succinate. ATP + L-Citrulline + L-Aspartate <=> AMP + Diphosphate + N-(L-Arginino)succinate (R01954, EC 6.3.4.5). Catalysed by argininosuccinate synthase: argG (Acin_2075).
Step 5: N-(L-Arginino)succinate <=> L-Arginine. N-(L-Arginino)succinate <=> Fumarate + L-Arginine (R01086, EC 4.3.2.1). Catalysed by argininosuccinate lyase: argH (Acin_2074).
Step 6: L-Arginine <=> CO2 + Ammonia. Reaction R13308. No gene is listed for this step.

## Pantothenate biosynthesis, valine/L-aspartate => pantothenate (module M00119, partly present)
Step 1: L-Valine <=> 3-Methyl-2-oxobutanoic acid. Reaction R01214 (ilvE), as in step 5 of module M00019.
Step 2: 3-Methyl-2-oxobutanoic acid <=> 2-Dehydropantoate. Reaction R01226. No gene is listed for this step.
Step 3: 2-Dehydropantoate <=> (R)-Pantoate. (R)-Pantoate + NADP+ <=> 2-Dehydropantoate + NADPH + H+ (R02472, EC 1.1.1.169). Catalysed by 2-dehydropantoate 2-reductase: apbA (Acin_0325), apbA (Acin_0864).
Step 4: New starting compound: L-Aspartate <=> beta-Alanine. L-Aspartate <=> beta-Alanine + CO2 (R00489, EC 4.1.1.11). Catalysed by aspartate 1-decarboxylase: panD (Acin_1268).
Step 5: (R)-Pantoate + beta-Alanine <=> Pantothenate. ATP + (R)-Pantoate + beta-Alanine <=> AMP + Diphosphate + Pantothenate (R02473, EC 6.3.2.1). Catalysed by pantoate--beta-alanine ligase: panC (Acin_1267).

## Phenylalanine biosynthesis, chorismate => phenylpyruvate => phenylalanine (module M00024, partly present)
Step 1: Chorismate <=> Prephenate (R01715, EC 5.4.99.5). Catalysed by chorismate mutase: pheB (Acin_1163); chorismate mutase / prephenate dehydratase: pheA (Acin_0029).
Step 2: Prephenate <=> Phenylpyruvate. Prephenate <=> Phenylpyruvate + H2O + CO2 (R01373, EC 4.2.1.51). Catalysed by chorismate mutase / prephenate dehydratase: pheA.
Step 3: Phenylpyruvate <=> L-Phenylalanine. L-Phenylalanine + 2-Oxoglutarate <=> Phenylpyruvate + L-Glutamate (R00694, EC 2.6.1.1, 2.6.1.9). Catalysed by aspartate aminotransferase: Acin_0414; histidinol-phosphate aminotransferase: hisC; aspartate aminotransferase: yhdR (Acin_1200).

## Further reactions
Acetyl-CoA <=> Acetoacetyl-CoA. 2 Acetyl-CoA <=> CoA + Acetoacetyl-CoA (R00238, EC 2.3.1.9). Catalysed by acetyl-CoA C-acetyltransferase: Acin_0440, atoB (Acin_0719).
2-Phosphoglycolate <=> Glycolate. 2-Phosphoglycolate + H2O <=> Glycolate + Orthophosphate (R01334, EC 3.1.3.18). Catalysed by phosphoglycolate phosphatase: gph (Acin_1668), gph (Acin_2013).
Glyoxylate + L-Glutamate <=> 2-Oxoglutarate + Glycine. Glycine + 2-Oxoglutarate <=> Glyoxylate + L-Glutamate (R00372, EC 2.6.1.-). Catalysed by 2-aminoadipate transaminase: Acin_2092.
3,4-Dihydroxy-L-phenylalanine <=> 4,5-seco-Dopa. 3,4-Dihydroxy-L-phenylalanine + Oxygen <=> 4,5-seco-Dopa (R08836, EC 1.13.11.-). Catalysed by 4,5-DOPA dioxygenase extradiol: Acin_0829.
D-Mannose 6-phosphate <=> D-Mannose 1-phosphate (R01818, EC 5.4.2.8). Catalysed by phosphomannomutase: manB (Acin_2352).
Anthraniloyl-CoA <=> 2-Methylquinolin-4-ol. Anthraniloyl-CoA + 2 Malonyl-CoA <=> 2-Methylquinolin-4-ol + 3 CO2 + 3 CoA (R12049, EC 2.3.1.-). Catalysed by acyl carrier protein: Acin_1621.
